model_Formicicum_BIT2 (pg42876/Formicicum_project): Alanine, aspartate and glutamate metabolism
Organism: an organism or community that the file does not name
6 reactions and 5 genes.
The model file names no subsystems; reactions are grouped by the subsystem or pathway that their identifiers have in BiGG, VMH, KEGG or MetaCyc, so a group may be only a fragment of its pathway.

- Acetamide + H2O <=> H+ + Acetate + Ammonium in the cytosol. h2o_c + ad_c ⇌ ac_c + h_c + nh4_c (EC 3.5.1.4), encoded by EKF84995.
- 4-Aminobutanoate + Glyoxylate => Glycine + Succinic semialdehyde in the cytosol. 4abut_c + glx_c → gly_c + sucsal_c, encoded by EKF85421.
- Pyruvate + 4-Aminobutanoate => L-Alanine + Succinic semialdehyde in the cytosol. 4abut_c + pyr_c → ala__L_c + sucsal_c, encoded by EKF85421.
- Beta-Alanine + 2-Oxoglutarate <=> L-Glutamate + Malonate semialdehyde in the cytosol. akg_c + ala_B_c ⇌ glu__L_c + msa_c, encoded by EKF86908 or EKF85985.
- ATP + H2O + L-Glutamine + Bicarbonate <=> H+ + L-Glutamate + Phosphate + Carbamoyl phosphate + ADP in the cytosol. atp_c + gln__L_c + h2o_c + hco3_c ⇌ adp_c + glu__L_c + h_c + pi_c + cmylphosph_c, encoded by EKF85166.
- Pyruvate + L-Serine => L-Alanine + Hydroxypyruvate in the cytosol. pyr_c + ser__L_c → ala__L_c + hpyr_c (EC 2.6.1.51), encoded by EKF85421.

Genes: EKF84995, EKF85421, EKF86908, EKF85985, EKF85166